De Novo Triacylglycerol Biosynthesis TG(14:0/18:4(6Z,9Z,12Z,15Z)/20:5(5Z,8Z,11Z,14Z,17Z)) (SMP0064173, PW065183)

Organism: Mus musculus
Category: Metabolic

Description:
A triglyceride (TG, triacylglycerol, TAG, or triacylglyceride) is an ester derived from glycerol and three fatty acids. Triglycerides are the main constituents of body fat in humans and other animals, as well as vegetable fat. They are also present in the blood to enable the bidirectional transference of adipose fat and blood glucose from the liver, and are a major component of human skin oils (Wikipedia). De novo biosynthesis of triglycerides is also known as the phosphatidic acid pathway, and it is mainly associated with the liver and adipose tissue. All membrane-localized enzymes are coloured dark green in the image. First, dihydroxyacetone phosphate (or glycerone phosphate) from glycolysis is used by the cytosolic enzyme glycerol-3-phosphate dehydrogenase [NAD(+)] to synthesize sn-glycerol 3-phosphate. Second, the mitochondrial outer membrane enzyme glycerol-3-phosphate acyltransferase esterifies an acyl-group to the sn-1 position of sn-glycerol 3-phosphate to form 1-acyl-sn-glycerol 3-phosphate (lysophosphatidic acid or LPA). The next three steps are localized to the endoplasmic reticulum membrane. The enzyme 1-acyl-sn-glycerol-3-phosphate acyltransferase converts LPA into phosphatidic acid (1,2-diacyl-sn-glycerol 3-phosphate) by esterifying an acyl-group to the sn-2 position of the glycerol backbone. Next, magnesium-dependent phosphatidate phosphatase catalyzes the conversion of phosphatidic acid into diacylglycerol. Last, the enzyme diacylglycerol O-acyltransferase synthesizes triacylglycerol from diacylglycerol and a fatty acyl-CoA.

Steps:
1. NADH + Dihydroxyacetone phosphate + Hydrogen Ion => NAD + Glycerol 3-phosphate; catalysed by Glycerol-3-phosphate dehydrogenase [NAD(+)], cytoplasmic (Gpd1)
2. Tetradecanoyl-CoA + Glycerol 3-phosphate => Coenzyme A + LPA(14:0/0:0); catalysed by Glycerol-3-phosphate acyltransferase 1, mitochondrial (Gpam)
3. Transport: LPA(14:0/0:0) [Mitochondrial Outer Membrane] => LPA(14:0/0:0) [Endoplasmic Reticulum Membrane]
4. LPA(14:0/0:0) + Stearidonoyl-CoA => Coenzyme A + PA(14:0/18:4(6Z,9Z,12Z,15Z)); catalysed by 1-acyl-sn-glycerol-3-phosphate acyltransferase beta (Agpat2)
5. PA(14:0/18:4(6Z,9Z,12Z,15Z)) + Water => Phosphate + DG(14:0/18:4(6Z,9Z,12Z,15Z)/0:0); catalysed by Phosphatidate phosphatase LPIN1 (Lpin1)
6. Eicosapentaenoyl-CoA + DG(14:0/18:4(6Z,9Z,12Z,15Z)/0:0) => Coenzyme A + TG(14:0/18:4(6Z,9Z,12Z,15Z)/20:5(5Z,8Z,11Z,14Z,17Z)); catalysed by Diacylglycerol O-acyltransferase 1 (Dgat1)

Linked pathways:
Glycolysis via Dihydroxyacetone phosphate

Proteins:
Diacylglycerol O-acyltransferase 1 (Dgat1, Q9Z2A7); Glycerol-3-phosphate acyltransferase 1, mitochondrial (Gpam, Q61586); Phosphatidate phosphatase LPIN1 (Lpin1, Q91ZP3); 1-acyl-sn-glycerol-3-phosphate acyltransferase beta (Agpat2, Q8K3K7); Glycerol-3-phosphate dehydrogenase [NAD(+)], cytoplasmic (Gpd1, P13707)

Metabolites:
Coenzyme A; DG(14:0/18:4(6Z,9Z,12Z,15Z)/0:0); Dihydroxyacetone phosphate; Eicosapentaenoyl-CoA; Glycerol 3-phosphate; Hydrogen Ion; LPA(14:0/0:0); NAD; NADH; PA(14:0/18:4(6Z,9Z,12Z,15Z)); Phosphate; Stearidonoyl-CoA; TG(14:0/18:4(6Z,9Z,12Z,15Z)/20:5(5Z,8Z,11Z,14Z,17Z)); Tetradecanoyl-CoA; Water